docosahexaenoate biosynthesis III (6-desaturase, mammals) in Lachnobacterium bovis NK4B19
Subsystem of Lachnobacterium_bovis_NK4B19_[LacbovNK4B19_FD]-draft (thh32/MiMiC2), a genome-scale metabolic model of Lachnobacterium bovis NK4B19. It holds 45 reactions and 3 genes.

1. 3-Hydroxypropionyl-CoA hydro-lyase (rxn02181_c0), EC 4.2.1.17
   3-Hydroxypropanoyl-CoA <=> H2O + Acrylyl-CoA  (cytosol)
   Genes: scaffold00006_20334_19495 and scaffold00029_26663_27433

2. 3-Hydroxyisopentyl-CoA hydro-lyase (rxn02888_c0), EC 4.2.1.17
   3-Hydroxyisovaleryl-CoA <=> H2O + H+ + Dimethylacryloyl-CoA  (cytosol)
   Genes: scaffold00006_20334_19495 and scaffold00029_26663_27433

3. 3-methylcrotonyl-CoA:acetyl-CoA C-acyltransferase (rxn07884_c0), EC 2.3.1.16
   CoA + 5-Methyl-3-oxo-4-hexenoyl-CoA <=> H+ + Acetyl-CoA + Dimethylacryloyl-CoA  (cytosol)
   Genes: scaffold00006_21647_20463

4. acetyl-CoA:propanoyl-CoA 2-C-acetyltransferase (rxn00676_c0), EC 2.3.1.16
   Acetyl-CoA + Propionyl-CoA <=> CoA + 2-Methylacetoacetyl-CoA  (cytosol)
   Genes: scaffold00006_21647_20463

5. butanoyl-CoA:acetyl-CoA C-butanoyltransferase (rxn00874_c0), EC 2.3.1.16
   Acetyl-CoA + Butyryl-CoA <=> CoA + 3-Oxohexanoyl-CoA  (cytosol)
   Genes: scaffold00006_21647_20463

6. Octanoyl-CoA:acetyl-CoA C-acyltransferase (rxn02680_c0), EC 2.3.1.16
   Acetyl-CoA + Octanoyl-CoA <=> CoA + 3-Oxodecanoyl-CoA  (cytosol)
   Genes: scaffold00006_21647_20463

7. myristoyl-CoA:acetylCoA C-myristoyltransferase (rxn02804_c0), EC 2.3.1.16
   Acetyl-CoA + Myristoyl-CoA <=> CoA + 3-Oxopalmitoyl-CoA  (cytosol)
   Genes: scaffold00006_21647_20463

8. Decanoyl-CoA:acetyl-CoA C-acyltransferase (rxn03243_c0), EC 2.3.1.16
   Acetyl-CoA + Decanoyl-CoA <=> CoA + 3-Oxododecanoyl-CoA  (cytosol)
   Genes: scaffold00006_21647_20463

9. Hexanoyl-CoA:acetyl-CoA C-acyltransferase (rxn03248_c0), EC 2.3.1.16
   Acetyl-CoA + Hexanoyl-CoA <=> CoA + 3-Oxooctanoyl-CoA  (cytosol)
   Genes: scaffold00006_21647_20463

10. rxn03796 (rxn03796_c0), EC 2.3.1.16
   CoA + Benzoyl acetyl-CoA <=> H+ + Acetyl-CoA + Benzoyl-CoA  (cytosol)
   Genes: scaffold00006_21647_20463

11. Acyl-CoA:acetyl-CoA C-acyltransferase (rxn05831_c0), EC 2.3.1.16
   Acetyl-CoA + Acyl-CoA <=> CoA + 3-Oxoacyl-CoA  (cytosol)
   Genes: scaffold00006_21647_20463

12. Lauroyl-CoA:acetyl-CoA C-acyltransferase (rxn06510_c0), EC 2.3.1.16
   Acetyl-CoA + Lauroyl-CoA <=> CoA + 3-Oxotetradecanoyl-CoA  (cytosol)
   Genes: scaffold00006_21647_20463

13. rxn07681 (rxn07681_c0), EC 2.3.1.16
   Acetyl-CoA + OPC6-CoA <=> CoA + 3-Oxo-OPC8-CoA  (cytosol)
   Genes: scaffold00006_21647_20463

14. rxn07685 (rxn07685_c0), EC 2.3.1.16
   Acetyl-CoA + OPC4-CoA <=> CoA + 3-Oxo-OPC6-CoA  (cytosol)
   Genes: scaffold00006_21647_20463

15. rxn07689 (rxn07689_c0), EC 2.3.1.16
   Acetyl-CoA + (+)-7-Isojasmonic acid CoA <=> CoA + 3-Oxo-OPC4-CoA  (cytosol)
   Genes: scaffold00006_21647_20463

16. rxn07727 (rxn07727_c0), EC 2.3.1.16
   Acetyl-CoA + (4Z,7Z,10Z,13Z,16Z,19Z)-Docosahexaenoyl-CoA <=> CoA + (6Z,9Z,12Z,15Z,18Z,21Z)-3-Oxotetracosahexa-6,9,12,15,18,21-enoyl-CoA  (cytosol)
   Genes: scaffold00006_21647_20463

17. rxn07743 (rxn07743_c0), EC 2.3.1.16
   Acetyl-CoA + (4Z,7Z,10Z,13Z,16Z)-Docosapentaenoyl-CoA <=> CoA + (6Z,9Z,12Z,15Z,18Z)-3-Oxotetracosapenta-6,9,12,15,18-enoyl-CoA  (cytosol)
   Genes: scaffold00006_21647_20463

18. 7-methyl-3-oxo-6-octenoyl-CoA:acetyl-CoA C-acyltransferase (rxn07880_c0), EC 2.3.1.16
   CoA + 7-Methyl-3-oxo-6-octenoyl-CoA <=> Acetyl-CoA + 5-Methylhex-4-enoyl-CoA  (cytosol)
   Genes: scaffold00006_21647_20463

19. (S)-3-Hydroxydodecanoyl-CoA hydro-lyase (rxn02911_c0), EC 4.2.1.17
   (S)-3-Hydroxydodecanoyl-CoA <=> H2O + (2E)-Dodecenoyl-CoA  (cytosol)
   Genes: scaffold00006_20334_19495 and scaffold00029_26663_27433

20. (2S,3S)-3-Hydroxy-2-methylbutanoyl-CoA hydro-liase (rxn02934_c0), EC 4.2.1.17
   2-methyl-3-hydroxy-butyryl-CoA <=> H2O + Tiglyl-CoA  (cytosol)
   Genes: scaffold00006_20334_19495 and scaffold00029_26663_27433

21. Enoyl-CoA-hydratase-1 (rxn13450_c0), EC 4.2.1.17
   H2O + H+ + Tiglyl-CoA <=> 3-Hydroxy-2-methyl-butyryl-CoA  (cytosol)
   Genes: scaffold00006_20334_19495 and scaffold00029_26663_27433

22. (S)-3-Hydroxyisobutyryl-CoA hydro-lyase (rxn02949_c0), EC 4.2.1.17
   H2O + Methacrylyl-CoA <=> (S)-3-Hydroxyisobutyryl-CoA  (cytosol)
   Genes: scaffold00006_20334_19495 and scaffold00029_26663_27433

23. (S)-3-Hydroxyhexadecanoyl-CoA hydro-lyase (rxn03240_c0), EC 4.2.1.17
   (S)-3-Hydroxyhexadecanoyl-CoA <=> H2O + (2E)-Hexadecenoyl-CoA  (cytosol)
   Genes: scaffold00006_20334_19495 and scaffold00029_26663_27433

24. (S)-3-Hydroxytetradecanoyl-CoA hydro-lyase (rxn03241_c0), EC 4.2.1.17
   (S)-3-Hydroxytetradecanoyl-CoA <=> H2O + (2E)-Tetradecenoyl-CoA  (cytosol)
   Genes: scaffold00006_20334_19495 and scaffold00029_26663_27433

25. (S)-Hydroxydecanoyl-CoA hydro-lyase (rxn03245_c0), EC 4.2.1.17
   (S)-Hydroxydecanoyl-CoA <=> H2O + (2E)-Decenoyl-CoA  (cytosol)
   Genes: scaffold00006_20334_19495 and scaffold00029_26663_27433

26. (S)-Hydroxyoctanoyl-CoA hydro-lyase (rxn03247_c0), EC 4.2.1.17
   (S)-Hydroxyoctanoyl-CoA <=> H2O + (2E)-Octenoyl-CoA  (cytosol)
   Genes: scaffold00006_20334_19495 and scaffold00029_26663_27433

27. (S)-Hydroxyhexanoyl-CoA hydro-lyase (rxn03250_c0), EC 4.2.1.17
   (S)-Hydroxyhexanoyl-CoA <=> H2O + (2E)-Hexenoyl-CoA  (cytosol)
   Genes: scaffold00006_20334_19495 and scaffold00029_26663_27433

28. acetyl-CoA C-acyltransferase, putative / 3-ketoacyl-CoA thiolase, putative (rxn03288_c0), EC 2.3.1.16
   CoA + 3alpha,7alpha-Dihydroxy-5beta-24-oxocholestanoyl-CoA => Propionyl-CoA + Chenodeoxyglycocholoyl-CoA  (cytosol)
   Genes: scaffold00006_21647_20463

29. cis-2-Methyl-5-isopropylhexa-2,5-dienoyl-CoA hydro-lyase (rxn04274_c0), EC 4.2.1.17
   H2O + cis-2-Methyl-5-isopropylhexa-2,5-dienoyl-CoA <=> 3-Hydroxy-2,6-dimethyl-5-methylene-heptanoyl-CoA  (cytosol)
   Genes: scaffold00006_20334_19495 and scaffold00029_26663_27433

30. trans-2-Methyl-5-isopropylhexa-2,5-dienoyl-CoA hydro-lyase (rxn04275_c0), EC 4.2.1.17
   H2O + trans-2-Methyl-5-isopropylhexa-2,5-dienoyl-CoA <=> 3-Hydroxy-2,6-dimethyl-5-methylene-heptanoyl-CoA  (cytosol)
   Genes: scaffold00006_20334_19495 and scaffold00029_26663_27433

31. (3S)-3-hydroxyacyl-CoA hydro-lyase (rxn04751_c0), EC 4.2.1.17
   H2O + 5-Carboxy-2-pentenoyl-CoA <=> H+ + (3S)-3-Hydroxyadipyl-CoA  (cytosol)
   Genes: scaffold00006_20334_19495 and scaffold00029_26663_27433

32. (3S)-3-Hydroxyacyl-CoA hydro-lyase (rxn06216_c0), EC 4.2.1.17
   (S)-3-Hydroxyacyl-CoA <=> H2O + trans-2-Enoyl-CoA  (cytosol)
   Genes: scaffold00006_20334_19495 and scaffold00029_26663_27433

33. (3R)-3-Hydroxyacyl-CoA hydro-lyase (rxn06347_c0), EC 4.2.1.17
   (R)-3-Hydroxyacyl-CoA <=> H2O + cis-2,3-Dehydroacyl-CoA  (cytosol)
   Genes: scaffold00006_20334_19495 and scaffold00029_26663_27433

34. rxn07679 (rxn07679_c0), EC 4.2.1.17
   3-Hydroxy-OPC8-CoA <=> H2O + trans-2-Enoyl-OPC8-CoA  (cytosol)
   Genes: scaffold00006_20334_19495 and scaffold00029_26663_27433

35. rxn07683 (rxn07683_c0), EC 4.2.1.17
   3-Hydroxy-OPC6-CoA <=> H2O + trans-2-Enoyl-OPC6-CoA  (cytosol)
   Genes: scaffold00006_20334_19495 and scaffold00029_26663_27433

36. rxn07687 (rxn07687_c0), EC 4.2.1.17
   3-Hydroxy-OPC4-CoA <=> H2O + trans-2-Enoyl-OPC4-CoA  (cytosol)
   Genes: scaffold00006_20334_19495 and scaffold00029_26663_27433

37. 3-hydroxy-5-methylhex-4-enoyl-CoA hydro-lyase (rxn07882_c0), EC 4.2.1.17
   H2O + (2E)-5-Methylhexa-2,4-dienoyl-CoA <=> 3-Hydroxy-5-methylhex-4-enoyl-CoA  (cytosol)
   Genes: scaffold00006_20334_19495 and scaffold00029_26663_27433

38. 3-hydroxyacyl-CoA dehydratase (3-hydroxyoctadecanoyl-CoA) (rxn08413_c0), EC 4.2.1.17
   (S)-3-Hydroxyoctadecanoyl-CoA <=> H2O + (2E)-Octadecenoyl-CoA  (cytosol)
   Genes: scaffold00006_20334_19495 and scaffold00029_26663_27433

39. 3-ketoacyl-CoA thiolase (rxn08767_c0), EC 2.3.1.16
   CoA + 3-Oxostearoyl-CoA => H+ + Acetyl-CoA + Palmitoyl-CoA  (cytosol)
   Genes: scaffold00006_21647_20463

40. acyl-CoA oxidase (hexadecanoyl-CoA), peroxisomal (rxn09476_c0), EC 1.3.3.6
   O2 + Palmitoyl-CoA => H2O2 + (2E)-Hexadecenoyl-CoA  (cytosol)

41. acyl-CoA oxidase (octadecanoyl-CoA), peroxisomal (rxn09475_c0), EC 1.3.3.6
   H+ + O2 + strcoa => H2O2 + (2E)-Octadecenoyl-CoA  (cytosol)

42. acyl-CoA oxidase (rxn09477_c0), EC 1.3.3.6
   O2 + Myristoyl-CoA => H2O2 + (2E)-Tetradecenoyl-CoA  (cytosol)

43. acyl-CoA oxidase (dodecanoyl-CoA), peroxisomal (rxn09478_c0), EC 1.3.3.6
   O2 + Lauroyl-CoA => H2O2 + (2E)-Dodecenoyl-CoA  (cytosol)

44. acyl-CoA oxidase (decanoyl-CoA), peroxisomal (rxn09479_c0), EC 1.3.3.6
   O2 + Decanoyl-CoA => H2O2 + (2E)-Decenoyl-CoA  (cytosol)

45. Enoyl-CoA hydratase (rxn11152_c0), EC 4.2.1.17
   H2O + H+ + Methacrylyl-CoA <=> 3-Hydroxyisobutyryl-CoA  (cytosol)
   Genes: scaffold00006_20334_19495 and scaffold00029_26663_27433

Genes: scaffold00006_21647_20463, scaffold00006_20334_19495, scaffold00029_26663_27433